One carbon pool by folate in Staphylococcus pseudintermedius
Subsystem of 283734.2283 (emmamglass/PATHGENN), a genome-scale metabolic model of Staphylococcus pseudintermedius. It holds 13 reactions and 11 genes.
The model file names no subsystems; reactions are grouped by the subsystem or pathway that their identifiers have in BiGG, VMH, KEGG or MetaCyc, so a group may be only a fragment of its pathway.
The model names genes by KEGG entries, such as rum:CK1_06990. These are probably homologs, not this organism's own genes.

reaction | equation | compartment | EC | gene rule | PMID
rxn32228_c: 5-Formyltetrahydrofolate Cyclo-Ligase | 5-Formyltetrahydrofolate + ATP => ADP + Phosphate + 5-10-Methenyltetrahydrofolate | cytosol | 6.3.3.2 | rum:CK1_06990 or sdt:SPSE_1247 | -
rxn35343_c: N2-Formyl-N1-(5-phospho-D-ribosyl)glycinamide formyltransferase | N-Formyl-GAR + 2 H+ + Tetrahydrofolate <=> 5-10-Methenyltetrahydrofolate + GAR + H2O | cytosol | 2.1.2.2 | ssd:SPSINT_0779 | -
rxn35246_c: Methenyltetrahydrofolate Cyclohydrolase | H+ + 10-Formyltetrahydrofolate <=> H2O + 5-10-Methenyltetrahydrofolate | cytosol | 3.5.4.9 | ssd:SPSINT_0770 | -
rxn32777_c: Methylenetetrahydrofolate Dehydrogenase (Nadp+) | NADPH + 5-10-Methenyltetrahydrofolate <=> NADP + 5-10-Methylenetetrahydrofolate | cytosol | 1.5.1.5 | ssd:SPSINT_0770 | -
rxn24149_c: RXN-6321 | H+ + 5-Formyltetrahydrofolate => H2O + 5-10-Methenyltetrahydrofolate | cytosol | 2.1.2.10 | sdt:SPSE_1261 | -
rxn31923_c: Formate--Tetrahydrofolate Ligase | Formate + ATP + Tetrahydrofolate <=> ADP + Phosphate + 10-Formyltetrahydrofolate | cytosol | 6.3.4.3 | ssd:SPSINT_1499 | -
rxn30128_c: 10-Formyltetrahydrofolate:L-methionyl-tRNA N-formyltransferase | L-Methionyl-tRNA + 10-Formyltetrahydrofolate <=> N-Formylmethionyl-tRNA + H+ + Tetrahydrofolate | cytosol | 2.1.2.9 | ssd:SPSINT_0921 or tmr:Tmar_0918 or eat:EAT1b_2867 | -
rxn12649_c: 5,6,7,8-Tetrahydrofolate:Nadp+ Oxidoreductase | Folate + 2 NADPH + 2 H+ <=> 2 NADP + Tetrahydrofolate | cytosol | 1.5.1.3 | ssd:SPSINT_1138 or suw:SATW20_04710 | -
rxn30104_c: 5,6,7,8-tetrahydrofolate:NADP+ oxidoreductase | NADP + Tetrahydrofolate <=> NADPH + H+ + Dihydrofolate | cytosol | 1.5.1.3 | ssd:SPSINT_1138 or suw:SATW20_04710 | -
rxn01601_c: Dihydrofolate:NAD+ oxidoreductase | NAD + Dihydrofolate <=> NADH + H+ + Folate | cytosol | 1.5.1.3 | ssd:SPSINT_1138 or suw:SATW20_04710 | -
rxn14120_c: 5,6,7,8-Tetrahydrofolate:NAD+ oxidoreductase | 2 NAD + Tetrahydrofolate <=> 2 NADH + 2 H+ + Folate | cytosol | 1.5.1.3 | ssd:SPSINT_1138 or suw:SATW20_04710 | -
rxn01602_c: Dihydrofolate:NADP+ oxidoreductase | NADP + Dihydrofolate <=> NADPH + H+ + Folate | cytosol | 1.5.1.3 | ssd:SPSINT_1138 or suw:SATW20_04710 | -
rxn32434_c: 5,6,7,8-Tetrahydrofolate:NAD+ oxidoreductase | NADH + H+ + Dihydrofolate <=> NAD + Tetrahydrofolate | cytosol | 1.5.1.3 | ssd:SPSINT_1138 or suw:SATW20_04710 | -